ccme_p (ZOROLOLO/Chroococcidiopsis_GEM): lipid IVA biosynthesis (generic)
Organism: an organism or community that the file does not name
4 reactions and 4 genes.

reaction | equation | compartment | EC | gene rule | PMID
rxn06729_c0: (R)-3-Hydroxytetradecanoly-[acyl-carrier-protein]:UDP-N-acetyl-glucosamine 3-O-(3-hydroxytetradecanoyl)transferase | UDP-N-acetylglucosamine + HMA -> UDP-3-O-(beta-hydroxymyristoyl)-N-acetylglucosamine + ACP | cytosol | 2.3.1.129 | NZ_CP083761_1_484 | -
rxn03146_c0: UDP-3-O-[(3R)-3-hydroxymyristoyl]-N-acetylglucosamine amidohydrolase | H2O + UDP-3-O-(beta-hydroxymyristoyl)-N-acetylglucosamine <-> Acetate + UDP-3-O-(beta-hydroxymyristoyl)-D-glucosamine | cytosol | 3.5.1.108 | NZ_CP083761_1_486 | -
rxn06723_c0: (3R)-3-hydroxymyristoyl-[acyl-carrier protein]:UDP-3-O-[(3R)-3-hydroxymyristoyl]-alpha-D-glucosamine N-acetyltransferase | UDP-3-O-(beta-hydroxymyristoyl)-D-glucosamine + HMA -> H+ + UDP-2,3-bis(3-hydroxytetradecanoyl)glucosamine + ACP | cytosol | 2.3.1.191 | NZ_CP083761_1_4208 | -
rxn03159_c0: UDP-2,3-bis(3-hydroxytetradecanoyl)glucosamine:2,3-bis-(3-hydroxytetradecanoyl)-alpha-D-glucosaminyl-1-phosphate 2,3-bis(3-hydroxytetradecanoyl)-glucosaminyltransferase | UDP-2,3-bis(3-hydroxytetradecanoyl)glucosamine + Lipid X <-> UDP + Lipid A disaccharide | cytosol | 2.4.1.182 | NZ_CP083761_1_483 | -